AGORA2 Streptococcus agalactiae GB00884: Pyrimidine catabolism
Organism: Streptococcus agalactiae GB00884
12 reactions and 13 genes.

1. ATP:2-deoxy-5-hydroxymethylcytidine-5-diphosphate phosphotransferase
   2-Deoxy-5-hydroxymethylcytidine-5-diphosphate + ATP <=> 2-Deoxy-5-hydroxymethylcytidine-5-triphosphate + ADP  (cytosol)
   Genes: WP_000438314.1

2. dCMP deaminase irreversible
   dCMP + H2O + H+ => dUMP + Ammonium  (cytosol)
   Genes: SAG0344_RS117145

3. 5-Nucleotidase (dUMP), EC 3.1.3.5, 3.1.3.89
   dUMP + H2O => Deoxyuridine + phosphate  (cytosol)
   Genes: SAG0344_RS120415

4. dCTP aminohydrolase (dUMP-forming)
   dCTP + 2 H2O => dUMP + Ammonium + Diphosphate  (cytosol)
   Genes: SAG0344_RS114735 or WP_000526762.1

5. DUTP Diphosphatase, EC 3.6.1.-, 3.6.1.23, 3.6.1.9
   dUTP + H2O => dUMP + H+ + Diphosphate  (cytosol)
   Genes: (WP_000049186.1 or SAG0344_RS111165) or (WP_000905327.1 or SAG0344_RS111300)

6. 5-Nucleotidase (UMP), EC 3.1.3.5
   H2O + UMP => phosphate + Uridine  (cytosol)
   Genes: SAG0344_RS120415

7. Pyrimidine-Nucleoside Phosphorylase (Uracil), EC 2.4.2.2, 2.4.2.3
   phosphate + Uridine <=> alpha-D-Ribose 1-phosphate + uracil  (cytosol)
   Genes: SAG0344_RS116545 or udp or SAG0344_RS119200

8. 5-Nucleotidase (dCMP), EC 3.1.3.5, 3.1.3.89
   dCMP + H2O => Deoxycytidine + phosphate  (cytosol)
   Genes: SAG0344_RS120415

9. Deoxycytidine Deaminase, EC 3.5.4.5
   Deoxycytidine + H2O + H+ => Deoxyuridine + Ammonium  (cytosol)
   Genes: (WP_000526762.1 or SAG0344_RS114735) or SAG0344_RS112010

10. 5-Nucleotidase (CMP), EC 3.1.3.5, 3.1.3.91
   CMP + H2O => Cytidine + phosphate  (cytosol)
   Genes: SAG0344_RS120415

11. Cytidine Deaminase, EC 3.5.4.5
   Cytidine + H2O + H+ => Ammonium + Uridine  (cytosol)
   Genes: (WP_000526762.1 or SAG0344_RS114735) or SAG0344_RS112010

12. 5-Nucleotidase (dTMP), EC 3.1.3.35, 3.1.3.5, 3.1.3.89
   dTMP + H2O => phosphate + Thymidine  (cytosol)
   Genes: SAG0344_RS120415